Cardiolipin Biosynthesis CL(20:2(11Z,14Z)/18:1(9Z)/14:0/16:1(9Z)) (SMP0698786)

Organism: Rattus norvegicus
Category: Metabolite Pathway / Metabolic
Propagated by homology from SMP0240498

Summary
Cardiolipin (CL) is an important component of the inner mitochondrial membrane where it constitutes about 20% of the total lipid composition. It is essential for the optimal function of numerous enzymes that are involved in mitochondrial energy metabolism (Wikipedia). Cardiolipin biosynthesis occurs mainly in the mitochondria, but there also exists an alternative synthesis route for CDP-diacylglycerol that takes place in the endoplasmic reticulum. This second route may supplement this pathway. All membrane-localized enzymes are coloured dark green in the image. First, dihydroxyacetone phosphate (or glycerone phosphate) from glycolysis is used by the cytosolic enzyme glycerol-3-phosphate dehydrogenase [NAD(+)] to synthesize sn-glycerol 3-phosphate. Second, the mitochondrial outer membrane enzyme glycerol-3-phosphate acyltransferase esterifies an acyl-group to the sn-1 position of sn-glycerol 3-phosphate to form 1-acyl-sn-glycerol 3-phosphate (lysophosphatidic acid or LPA). Third, the enzyme 1-acyl-sn-glycerol-3-phosphate acyltransferase converts LPA into phosphatidic acid (PA or 1,2-diacyl-sn-glycerol 3-phosphate) by esterifying an acyl-group to the sn-2 position of the glycerol backbone. PA is then transferred to the inner mitochondrial membrane to continue cardiolipin synthesis. Fourth, magnesium-dependent phosphatidate cytidylyltransferase catalyzes the conversion of PA into CDP-diacylglycerol. Fifth, CDP-diacylglycerol--glycerol-3-phosphate 3-phosphatidyltransferase synthesizes phosphatidylglycerophosphate (PGP). Sixth, phosphatidylglycerophosphatase and protein-tyrosine phosphatase dephosphorylates PGP to form phosphatidylglycerol (PG). Last, cardiolipin synthase catalyzes the synthesis of cardiolipin by transferring a phosphatidyl group from a second CDP-diacylglycerol to PG. It requires a divalent metal cation cofactor.

References
PMID 15057822, PMID 22673903, PMID 15489334, PMID 15632090